Achromobacter xylosoxidans GCA_023703405.1 (cristalzucsd/Achromobacter_xylosoxidans): Transport, Inner Membrane (part 2 of 2)
Organism: Achromobacter xylosoxidans
259 reactions and 215 genes.
The model file names no subsystems; reactions are grouped by the subsystem or pathway that their identifiers have in BiGG, VMH, KEGG or MetaCyc, so a group may be only a fragment of its pathway.

136. 2-Acyl-sn-glycero-3-phosphoethanolamine (n-C14:1) transporter via facilitated diffusion (periplasm)
   2-Acyl-sn-glycero-3-phosphoethanolamine (n-C14:1) [periplasm] → 2-Acyl-sn-glycero-3-phosphoethanolamine (n-C14:1) [cytoplasm]
   Genes: G_MCM2569571__46__1
   MetaNetX MNXR94752

137. 2-Acyl-sn-glycero-3-phosphoethanolamine (n-C18:0) transporter via facilitated diffusion (periplasm)
   2-Acyl-sn-glycero-3-phosphoethanolamine (n-C18:0) [periplasm] → 2-Acyl-sn-glycero-3-phosphoethanolamine (n-C18:0) [cytoplasm]
   Genes: G_MCM2569571__46__1
   MetaNetX MNXR94755

138. 2-Acyl-sn-glycero-3-phosphoethanolamine (n-C16:0) transporter via facilitated diffusion (periplasm)
   2-Acyl-sn-glycero-3-phosphoethanolamine (n-C16:0) [periplasm] → 2-Acyl-sn-glycero-3-phosphoethanolamine (n-C16:0) [cytoplasm]
   Genes: G_MCM2569571__46__1
   MetaNetX MNXR94753

139. 2-Acyl-sn-glycero-3-phosphoethanolamine (n-C14:0) transporter via facilitated diffusion (periplasm)
   2-Acyl-sn-glycero-3-phosphoethanolamine (n-C14:0) [periplasm] → 2-Acyl-sn-glycero-3-phosphoethanolamine (n-C14:0) [cytoplasm]
   Genes: G_MCM2569571__46__1
   MetaNetX MNXR94751

140. 2-Acyl-sn-glycero-3-phosphoglycerol (n-C16:0) transporter via facilitated diffusion (periplasm)
   2-Acyl-sn-glycero-3-phosphoglycerol (n-C16:0) [periplasm] → 2-Acyl-sn-glycero-3-phosphoglycerol (n-C16:0) [cytoplasm]
   Genes: G_MCM2569571__46__1
   MetaNetX MNXR94767

141. 2-Acyl-sn-glycero-3-phosphoglycerol (n-C14:0) transporter via facilitated diffusion (periplasm)
   2-Acyl-sn-glycero-3-phosphoglycerol (n-C14:0) [periplasm] → 2-Acyl-sn-glycero-3-phosphoglycerol (n-C14:0) [cytoplasm]
   Genes: G_MCM2569571__46__1
   MetaNetX MNXR94765

142. 2-Acyl-sn-glycero-3-phosphoglycerol (n-C18:1) transporter via facilitated diffusion (periplasm)
   2-Acyl-sn-glycero-3-phosphoglycerol (n-C18:1) [periplasm] → 2-Acyl-sn-glycero-3-phosphoglycerol (n-C18:1) [cytoplasm]
   Genes: G_MCM2569571__46__1
   MetaNetX MNXR94770

143. 2-Acyl-sn-glycero-3-phosphoglycerol (n-C16:1) transporter via facilitated diffusion (periplasm)
   2-Acyl-sn-glycero-3-phosphoglycerol (n-C16:1) [periplasm] → 2-Acyl-sn-glycero-3-phosphoglycerol (n-C16:1) [cytoplasm]
   Genes: G_MCM2569571__46__1
   MetaNetX MNXR94768

144. 2-Acyl-sn-glycero-3-phosphoglycerol (n-C14:1) transporter via facilitated diffusion (periplasm)
   2-Acyl-sn-glycero-3-phosphoglycerol (n-C14:1) [periplasm] → 2-Acyl-sn-glycero-3-phosphoglycerol (n-C14:1) [cytoplasm]
   Genes: G_MCM2569571__46__1
   MetaNetX MNXR94766

145. 2-Acyl-sn-glycero-3-phosphoglycerol (n-C18:0) transporter via facilitated diffusion (periplasm)
   2-Acyl-sn-glycero-3-phosphoglycerol (n-C18:0) [periplasm] → 2-Acyl-sn-glycero-3-phosphoglycerol (n-C18:0) [cytoplasm]
   Genes: G_MCM2569571__46__1
   MetaNetX MNXR94769

146. 2-Acyl-sn-glycero-3-phosphatidate (n-C12:0) transporter via facilitated diffusion (periplasm)
   2-dodecanoyl-sn-glycerol 3-phosphate [periplasm] → 2-dodecanoyl-sn-glycerol 3-phosphate [cytoplasm]
   Genes: G_MCM2569571__46__1
   MetaNetX MNXR94743

147. 2-Acyl-sn-glycero-3-phosphoethanolamine (n-C12:0) transporter via facilitated diffusion (periplasm)
   2-Acyl-sn-glycero-3-phosphoethanolamine (n-C12:0) [periplasm] → 2-Acyl-sn-glycero-3-phosphoethanolamine (n-C12:0) [cytoplasm]
   Genes: G_MCM2569571__46__1
   MetaNetX MNXR94750

148. Xanthosine transport via proton symport (periplasm)
   H+ [periplasm] + Xanthosine [periplasm] ⇌ H+ [cytoplasm] + Xanthosine [cytoplasm]
   Genes: G_MCM2572884__46__1
   Rhea 28940, 28942; MetaNetX MNXR105246

149. L-galactonate transport via proton symport (periplasm)
   H+ [periplasm] + L-Galactonate [periplasm] → H+ [cytoplasm] + L-Galactonate [cytoplasm]
   Genes: G_MCM2570539__46__1
   Rhea 28823, 28824; MetaNetX MNXR99958

150. D-galactonate transport via proton symport (periplasm)
   H+ [periplasm] + D-Galactonate [periplasm] → H+ [cytoplasm] + D-Galactonate [cytoplasm]
   Genes: G_MCM2570539__46__1
   Rhea 29836, 29838; MetaNetX MNXR99960

151. D-glucarate transport via proton symport, reversible (periplasm)
   H+ [periplasm] + D-Glucarate [periplasm] ⇌ H+ [cytoplasm] + D-Glucarate [cytoplasm]
   Genes: G_MCM2570539__46__1
   MetaNetX MNXR100221

152. D-glycerate transport via proton symport, reversible (periplasm)
   H+ [periplasm] + (R)-Glycerate [periplasm] ⇌ H+ [cytoplasm] + (R)-Glycerate [cytoplasm]
   Genes: G_MCM2570539__46__1 or G_MCM2570539__46__1
   MetaNetX MNXR100322

153. D-galactarte transport via proton symport, reversible (periplasm)
   H+ [periplasm] + D-Galactarate [periplasm] ⇌ H+ [cytoplasm] + D-Galactarate [cytoplasm]
   Genes: G_MCM2570539__46__1
   MetaNetX MNXR99962

154. Thiol:disulfide reductase (DsbC)
   Fused thiol:disulfide interchange protein (reduced) [cytoplasm] + Protein disulfide isomerase II (oxidized) [periplasm] → Fused thiol:disulfide interchange protein (oxidized) [cytoplasm] + Protein disulfide isomerase II (reduced) [periplasm]
   Genes: G_MCM2575391__46__1
   MetaNetX MNXR104764

155. L-ascorbate transport via PEP:Pyr PTS (periplasm)
   Phosphoenolpyruvate [cytoplasm] + L-Ascorbate [periplasm] → L-ascorbate-6-phosphate [cytoplasm] + Pyruvate [cytoplasm]
   Genes: G_MCM2573518__46__1
   MetaNetX MNXR138069

156. D-fructose transport via PEP:Pyr PTS (periplasm)
   Phosphoenolpyruvate [cytoplasm] + D-Fructose [periplasm] → D-Fructose 1-phosphate [cytoplasm] + Pyruvate [cytoplasm]
   Genes: G_MCM2573518__46__1 and G_MCM2573517__46__1
   MetaNetX MNXR99661

157. 2-O-alpha-mannosyl-D-glycerate transport via PEP:Pyr PTS (periplasm)
   Phosphoenolpyruvate [cytoplasm] + 2(alpha-D-Mannosyl)-D-glycerate [periplasm] → 2(alpha-D-Mannosyl-6-phosphate)-D-glycerate [cytoplasm] + Pyruvate [cytoplasm]
   Genes: G_MCM2572226__46__1 and G_MCM2573518__46__1
   MetaNetX MNXR101394

158. Mannitol transport via PEP:Pyr PTS (periplasm)
   Phosphoenolpyruvate [cytoplasm] + D-Mannitol [periplasm] → D-Mannitol 1-phosphate [cytoplasm] + Pyruvate [cytoplasm]
   Genes: G_MCM2573518__46__1
   MetaNetX MNXR101677

159. D-glucose transport via PEP:Pyr PTS (periplasm)
   Phosphoenolpyruvate [cytoplasm] + D-Glucose [periplasm] → D-Glucose 6-phosphate [cytoplasm] + Pyruvate [cytoplasm]
   Genes: G_MCM2573518__46__1
   MetaNetX MNXR100237

160. N-acetylmuramate transport via PEP:Pyr PTS (periplasm)
   Phosphoenolpyruvate [cytoplasm] + N-Acetylmuramate [periplasm] → N-acetylmuramate 6-phosphate [cytoplasm] + Pyruvate [cytoplasm]
   Genes: G_MCM2573518__46__1
   MetaNetX MNXR95278

161. D-mannose transport via PEP:Pyr PTS (periplasm)
   D-Mannose [periplasm] + Phosphoenolpyruvate [cytoplasm] → D-Mannose 6-phosphate [cytoplasm] + Pyruvate [cytoplasm]
   Genes: G_MCM2573518__46__1
   MetaNetX MNXR101401

162. Maltose transport via PEP:Pyr PTS (periplasm)
   Maltose [periplasm] + Phosphoenolpyruvate [cytoplasm] → Maltose 6'-phosphate [cytoplasm] + Pyruvate [cytoplasm]
   Genes: G_MCM2573518__46__1
   MetaNetX MNXR101363

163. Fructose transport via PEP:Pyr PTS (f6p generating) (periplasm)
   Phosphoenolpyruvate [cytoplasm] + D-Fructose [periplasm] → D-Fructose 6-phosphate [cytoplasm] + Pyruvate [cytoplasm]
   Genes: G_MCM2573518__46__1
   MetaNetX MNXR99662

164. D-glucosamine transport via PEP:Pyr PTS (periplasm)
   Phosphoenolpyruvate [cytoplasm] + D-Glucosamine [periplasm] → D-Glucosamine 6-phosphate [cytoplasm] + Pyruvate [cytoplasm]
   Genes: G_MCM2573518__46__1
   MetaNetX MNXR100034

165. 2-Deoxy-D-glucose transport via PEP:Pyr PTS (periplasm)
   Phosphoenolpyruvate [cytoplasm] + 2 Deoxy D glucose [periplasm] → 2 Deoxy D glucose 6 phosphate [cytoplasm] + Pyruvate [cytoplasm]
   Genes: G_MCM2573518__46__1

166. Arbutin transport via PEP:Pyr PTS (periplasm)
   Phosphoenolpyruvate [cytoplasm] + Arbutin [periplasm] → Arbutin 6-phosphate [cytoplasm] + Pyruvate [cytoplasm]
   Genes: G_MCM2573518__46__1
   Rhea 34944, 34945; MetaNetX MNXR95932

167. 1,4-alpha-D-glucan transport via ABC system (periplasm)
   1,4-alpha-D-glucan [periplasm] + ATP [cytoplasm] + H2O [cytoplasm] → H+ [cytoplasm] + ADP [cytoplasm] + Phosphate [cytoplasm] + 1,4-alpha-D-glucan [cytoplasm]
   Genes: G_MCM2574245__46__1 and G_MCM2574243__46__1
   MetaNetX MNXR94693

168. Sn-Glycerol 3-phosphate transport via ABC system (periplasm), EC 3.6.3.20
   ATP [cytoplasm] + H2O [cytoplasm] + Glycerol 3-phosphate [periplasm] → H+ [cytoplasm] + Glycerol 3-phosphate [cytoplasm] + ADP [cytoplasm] + Phosphate [cytoplasm]
   Genes: G_MCM2574242__46__1 and G_MCM2574245__46__1 and G_MCM2574244__46__1 and G_MCM2574243__46__1
   Rhea 21669, 21670; MetaNetX MNXR100320

169. Sn-glycerol-3-phosphoglycerol transport via ABC system (periplasm)
   ATP [cytoplasm] + H2O [cytoplasm] + Glycerophosphoglycerol [periplasm] → Glycerophosphoglycerol [cytoplasm] + H+ [cytoplasm] + ADP [cytoplasm] + Phosphate [cytoplasm]
   Genes: G_MCM2574242__46__1 and G_MCM2574245__46__1 and G_MCM2574244__46__1 and G_MCM2574243__46__1
   MetaNetX MNXR99885

170. Sn-glycerol-3-phosphoethanolamine transport via ABC system (periplasm)
   ATP [cytoplasm] + H2O [cytoplasm] + Sn-Glycero-3-phospho-1-inositol [periplasm] → H+ [cytoplasm] + ADP [cytoplasm] + Phosphate [cytoplasm] + Sn-Glycero-3-phospho-1-inositol [cytoplasm]
   Genes: G_MCM2574242__46__1 and G_MCM2574245__46__1 and G_MCM2574244__46__1 and G_MCM2574243__46__1
   MetaNetX MNXR99887

171. Sn-glycerol-3-phosphoserine transport via ABC system (periplasm)
   ATP [cytoplasm] + H2O [cytoplasm] + Glycerophosphoserine [periplasm] → Glycerophosphoserine [cytoplasm] + H+ [cytoplasm] + ADP [cytoplasm] + Phosphate [cytoplasm]
   Genes: G_MCM2574242__46__1 and G_MCM2574245__46__1 and G_MCM2574244__46__1 and G_MCM2574243__46__1
   MetaNetX MNXR99892

172. Sn-Glycerol 2-phosphate transport via ABC system (periplasm)
   ATP [cytoplasm] + Glycerol 2-phosphate [periplasm] + H2O [cytoplasm] → H+ [cytoplasm] + ADP [cytoplasm] + Phosphate [cytoplasm] + Glycerol 2-phosphate [cytoplasm]
   Genes: G_MCM2574242__46__1 and G_MCM2574245__46__1 and G_MCM2574244__46__1 and G_MCM2574243__46__1
   Rhea 34761, 34759; MetaNetX MNXR100318

173. Transport of poly-?-1,6-N-acetyl-D-glucosamine (poly-?-1,6-N-acetyl-D-glucosamine synthase)
   Poly-?-1,6-N-acetyl-D-glucosamine [cytoplasm] → Poly-?-1,6-N-acetyl-D-glucosamine [periplasm]
   Genes: G_MCM2574879__46__1

174. Aerobactin transport via ABC system (periplasm)
   ATP [cytoplasm] + Aerobactin [periplasm] + H2O [cytoplasm] → H+ [cytoplasm] + ADP [cytoplasm] + Phosphate [cytoplasm] + Aerobactin [cytoplasm]
   Genes: G_MCM2570427__46__1
   MetaNetX MNXR95927

175. Methylpshophonic acid abc transporter
   Methylphosphonic acid [periplasm] + ATP [cytoplasm] + H2O [cytoplasm] → H+ [cytoplasm] + Methylphosphonic acid [cytoplasm] + ADP [cytoplasm] + Phosphate [cytoplasm]
   Genes: G_MCM2571888__46__1 and G_MCM2571886__46__1 and (G_MCM2571887__46__1 or G_MCM2571887__46__1)

176. F- efflux transport
   Fluoride [cytoplasm] → Fluoride [periplasm]
   Genes: G_MCM2575527__46__1

177. Indole transport via proton symport, irreversible (periplasm)
   H+ [cytoplasm] + Indole [cytoplasm] → H+ [periplasm] + Indole [periplasm]
   Genes: G_MCM2570815__46__1 and G_MCM2570814__46__1 and G_MCM2574766__46__1
   Rhea 29228, 29227; MetaNetX MNXR100835

178. L-aspartate transport via ABC system (periplasm), EC 3.6.3.21
   ATP [cytoplasm] + L-Aspartate [periplasm] + H2O [cytoplasm] → H+ [cytoplasm] + L-Aspartate [cytoplasm] + ADP [cytoplasm] + Phosphate [cytoplasm]
   Genes: (G_MCM2572917__46__1 or G_MCM2574793__46__1) and (G_MCM2572919__46__1 or G_MCM2574791__46__1 or G_MCM2571919__46__1 or G_MCM2570571__46__1 or G_MCM2572201__46__1) and (G_MCM2572918__46__1 or G_MCM2574792__46__1 or G_MCM2572328__46__1) and G_MCM2572916__46__1
   Rhea 29039, 29040; MetaNetX MNXR96103

179. L-glutamate transport via ABC system (periplasm), EC 3.6.3.21
   ATP [cytoplasm] + H2O [cytoplasm] + L-Glutamate [periplasm] → H+ [cytoplasm] + ADP [cytoplasm] + Phosphate [cytoplasm] + L-Glutamate [cytoplasm]
   Genes: G_MCM2572917__46__1 and G_MCM2572919__46__1 and G_MCM2572918__46__1 and G_MCM2572916__46__1
   Rhea 29038, 29035; MetaNetX MNXR100299

180. Na+/Propionate symporter (periplasm)
   Sodium [periplasm] + Propionate (n-C3:0) [periplasm] → Propionate (n-C3:0) [cytoplasm] + Sodium [cytoplasm]
   Genes: G_MCM2572510__46__1
   MetaNetX MNXR103093

181. L-histidine transport via ABC system (periplasm), EC 3.6.3.21
   L-Histidine [periplasm] + ATP [cytoplasm] + H2O [cytoplasm] → H+ [cytoplasm] + ADP [cytoplasm] + Phosphate [cytoplasm] + L-Histidine [cytoplasm]
   Genes: (G_MCM2572531__46__1 and G_MCM2570407__46__1) or G_MCM2570408__46__1 or G_MCM2570406__46__1
   Rhea 29893, 29894; MetaNetX MNXR100644

182. Deoxyinosine transport in via proton symport (periplasm)
   Deoxyinosine [periplasm] + H+ [periplasm] → H+ [cytoplasm] + Deoxyinosine [cytoplasm]
   Genes: G_MCM2573387__46__1
   Rhea 29971, 29972; MetaNetX MNXR97465

183. 3-(3-hydroxyphenyl)propionate transport via proton symport, reversible (periplasm)
   H+ [periplasm] + 3-(3-hydroxy-phenyl)propionate [periplasm] ⇌ H+ [cytoplasm] + 3-(3-hydroxy-phenyl)propionate [cytoplasm]
   Genes: G_MCM2573959__46__1
   Rhea 28910, 28907; MetaNetX MNXR100696

184. 3-hydroxycinnamic acid transport via proton symport, reversible (periplasm)
   H+ [periplasm] + 3-hydroxycinnamic acid [periplasm] ⇌ H+ [cytoplasm] + 3-hydroxycinnamic acid [cytoplasm]
   Genes: G_MCM2573959__46__1
   MetaNetX MNXR100570

185. Thiamine transport via ABC system (periplasm)
   ATP [cytoplasm] + H2O [cytoplasm] + Thiamin [periplasm] → H+ [cytoplasm] + ADP [cytoplasm] + Phosphate [cytoplasm] + Thiamin [cytoplasm]
   Genes: G_MCM2572894__46__1
   MetaNetX MNXR138862

186. Adenosylcobalamin transport via ABC system (periplasm)
   ATP [cytoplasm] + Adenosylcobalamin [periplasm] + H2O [cytoplasm] → Adenosylcobalamin [cytoplasm] + H+ [cytoplasm] + ADP [cytoplasm] + Phosphate [cytoplasm]
   Genes: G_MCM2570427__46__1 and G_MCM2570428__46__1
   MetaNetX MNXR95471

187. Deoxyuridine transport in via proton symport (periplasm)
   H+ [periplasm] + Deoxyuridine [periplasm] → Deoxyuridine [cytoplasm] + H+ [cytoplasm]
   Genes: G_MCM2573464__46__1
   Rhea 29970, 29969; MetaNetX MNXR97820

188. Ethanesulfonate transport via ABC system (periplasm)
   ATP [cytoplasm] + H2O [cytoplasm] + Ethanesulfonate [periplasm] → H+ [cytoplasm] + ADP [cytoplasm] + Phosphate [cytoplasm] + Ethanesulfonate [cytoplasm]
   Genes: G_MCM2575612__46__1 and G_MCM2575607__46__1 and G_MCM2575605__46__1
   MetaNetX MNXR97977

189. Guanosine transport out via proton antiport (periplasm)
   H+ [periplasm] + Guanosine [cytoplasm] → H+ [cytoplasm] + Guanosine [periplasm]
   Genes: G_MCM2570734__46__1

190. D-xylose transport in via proton symport (periplasm)
   H+ [periplasm] + D-Xylose [periplasm] → H+ [cytoplasm] + D-Xylose [cytoplasm]
   Genes: G_MCM2574165__46__1
   Rhea 28959, 28960; MetaNetX MNXR105271

191. Na+/Proline-L symporter (periplasm)
   Sodium [periplasm] + L-Proline [periplasm] → L-Proline [cytoplasm] + Sodium [cytoplasm]
   Genes: G_MCM2573676__46__1
   Rhea 28968, 28969; MetaNetX MNXR103197

192. Cyanate transport via proton symport (periplasm)
   H+ [periplasm] + Cyanate [periplasm] → H+ [cytoplasm] + Cyanate [cytoplasm]
   Genes: G_MCM2570339__46__1
   Rhea 29233, 29232; MetaNetX MNXR96962

193. Autoinducer-2 ABC transporter
   (2R,4S)-2-methyl-2,3,3,4-tetrahydroxytetrahydrofuran [periplasm] + ATP [cytoplasm] + H2O [cytoplasm] → H+ [cytoplasm] + (2R,4S)-2-methyl-2,3,3,4-tetrahydroxytetrahydrofuran [cytoplasm] + ADP [cytoplasm] + Phosphate [cytoplasm]
   Genes: G_MCM2573778__46__1

194. D-glucose transport via ABC system (periplasm), EC 3.6.3.17
   ATP [cytoplasm] + H2O [cytoplasm] + D-Glucose [periplasm] → H+ [cytoplasm] + ADP [cytoplasm] + Phosphate [cytoplasm] + D-Glucose [cytoplasm]
   Genes: G_MCM2573778__46__1 and G_MCM2573779__46__1
   MetaNetX MNXR100236

195. Arsenite efflux via ATP hydrolysis (periplasm), EC 3.6.3.16
   Arsenite [cytoplasm] + ATP [cytoplasm] + H2O [cytoplasm] → H+ [cytoplasm] + ADP [cytoplasm] + Phosphate [cytoplasm] + Arsenite [periplasm]
   Genes: G_MCM2572783__46__1
   Rhea 11351, 11348; MetaNetX MNXR96072

196. D-galactose transport via ABC system (periplasm), EC 3.6.3.17
   D-Galactose [periplasm] + ATP [cytoplasm] + H2O [cytoplasm] → H+ [cytoplasm] + ADP [cytoplasm] + Phosphate [cytoplasm] + D-Galactose [cytoplasm]
   Genes: G_MCM2573779__46__1 and G_MCM2573778__46__1
   MetaNetX MNXR100023

197. D-ribose transport via ABC system (periplasm), EC 3.6.3.17
   ATP [cytoplasm] + D-Ribose [periplasm] + H2O [cytoplasm] → H+ [cytoplasm] + D-Ribose [cytoplasm] + ADP [cytoplasm] + Phosphate [cytoplasm]
   Genes: G_MCM2573779__46__1 and G_MCM2573778__46__1
   Rhea 29904, 29905; MetaNetX MNXR104034

198. D-allose transport via ABC system (periplasm)
   D-Allose [periplasm] + ATP [cytoplasm] + H2O [cytoplasm] → H+ [cytoplasm] + D-Allose [cytoplasm] + ADP [cytoplasm] + Phosphate [cytoplasm]
   Genes: G_MCM2573778__46__1
   MetaNetX MNXR95775

199. D-xylose transport via ABC system (periplasm)
   ATP [cytoplasm] + D-Xylose [periplasm] + H2O [cytoplasm] → H+ [cytoplasm] + ADP [cytoplasm] + Phosphate [cytoplasm] + D-Xylose [cytoplasm]
   Genes: G_MCM2573777__46__1 and G_MCM2573778__46__1 and G_MCM2573779__46__1
   Rhea 29902, 29900; MetaNetX MNXR105268

200. L-xylulose transport in via proton symport (periplasm)
   H+ [periplasm] + L-Xylulose [periplasm] → H+ [cytoplasm] + L-Xylulose [cytoplasm]
   Genes: G_MCM2571618__46__1 and G_MCM2573494__46__1 and G_MCM2573493__46__1
   MetaNetX MNXR138930

201. Cellobiose transport via PEPPyr PTS
   Phosphoenolpyruvate [cytoplasm] + Cellobiose [extracellular] → 6-Phospho-beta-D-glucosyl-(1,4)-D-glucose [cytoplasm] + Pyruvate [cytoplasm]
   Genes: G_MCM2573518__46__1 and G_MCM2570345__46__1
   MetaNetX MNXR96586

202. Chitobiose transport via PEP:Pyr PTS (periplasm)
   N,N'-diacetylchitobiose [periplasm] + Phosphoenolpyruvate [cytoplasm] → Diacetylchitobiose-6-phosphate [cytoplasm] + Pyruvate [cytoplasm]
   Genes: G_MCM2573518__46__1 and G_MCM2570345__46__1
   MetaNetX MNXR138170

203. Allantoin transport in via proton symport (periplasm)
   H+ [periplasm] + Allantoin [periplasm] ⇌ H+ [cytoplasm] + Allantoin [cytoplasm]
   Genes: G_MCM2572976__46__1
   MetaNetX MNXR95770

204. Maltose transport via ABC system (periplasm), EC 3.6.3.19
   Maltose [periplasm] + ATP [cytoplasm] + H2O [cytoplasm] → H+ [cytoplasm] + Maltose [cytoplasm] + ADP [cytoplasm] + Phosphate [cytoplasm]
   Genes: G_MCM2572866__46__1 and G_MCM2574676__46__1 and G_MCM2574675__46__1 and G_MCM2575586__46__1 and G_MCM2575588__46__1 and G_MCM2569649__46__1 and G_MCM2573716__46__1 and G_MCM2573554__46__1 and G_MCM2572422__46__1 and G_MCM2572347__46__1 and G_MCM2571719__46__1 and G_MCM2574177__46__1 and G_MCM2573978__46__1 and G_MCM2573992__46__1 and G_MCM2570659__46__1 and G_MCM2570660__46__1
   Rhea 22134, 22135; MetaNetX MNXR101362

205. Maltohexaose transport via ABC system (periplasm)
   ATP [cytoplasm] + H2O [cytoplasm] + Maltohexaose [periplasm] → H+ [cytoplasm] + ADP [cytoplasm] + Phosphate [cytoplasm] + Maltohexaose [cytoplasm]
   Genes: G_MCM2572866__46__1 and G_MCM2574676__46__1 and G_MCM2574675__46__1 and G_MCM2575586__46__1 and G_MCM2575588__46__1 and G_MCM2569649__46__1 and G_MCM2573716__46__1 and G_MCM2573554__46__1 and G_MCM2572422__46__1 and G_MCM2572347__46__1 and G_MCM2571719__46__1 and G_MCM2574177__46__1 and G_MCM2573978__46__1 and G_MCM2573992__46__1 and G_MCM2570659__46__1 and G_MCM2570660__46__1
   MetaNetX MNXR101353

206. Maltotriose transport via ABC system (periplasm), EC 3.6.3
   ATP [cytoplasm] + Maltotriose [periplasm] + H2O [cytoplasm] → H+ [cytoplasm] + ADP [cytoplasm] + Phosphate [cytoplasm] + Maltotriose [cytoplasm]
   Genes: G_MCM2572866__46__1 and G_MCM2574676__46__1 and G_MCM2574675__46__1 and G_MCM2575586__46__1 and G_MCM2575588__46__1 and G_MCM2569649__46__1 and G_MCM2573716__46__1 and G_MCM2573554__46__1 and G_MCM2572422__46__1 and G_MCM2572347__46__1 and G_MCM2571719__46__1 and G_MCM2574177__46__1 and G_MCM2573978__46__1 and G_MCM2573992__46__1 and G_MCM2570659__46__1 and G_MCM2570660__46__1
   MetaNetX MNXR101358

207. Maltotetraose transport via ABC system (periplasm), EC 3.6.3
   Maltotetraose [periplasm] + ATP [cytoplasm] + H2O [cytoplasm] → H+ [cytoplasm] + ADP [cytoplasm] + Phosphate [cytoplasm] + Maltotetraose [cytoplasm]
   Genes: G_MCM2572866__46__1 and G_MCM2574676__46__1 and G_MCM2574675__46__1 and G_MCM2575586__46__1 and G_MCM2575588__46__1 and G_MCM2569649__46__1 and G_MCM2573716__46__1 and G_MCM2573554__46__1 and G_MCM2572422__46__1 and G_MCM2572347__46__1 and G_MCM2571719__46__1 and G_MCM2574177__46__1 and G_MCM2573978__46__1 and G_MCM2573992__46__1 and G_MCM2570659__46__1 and G_MCM2570660__46__1
   MetaNetX MNXR101360

208. 3-phenylpropionate transport via proton symport, reversible (periplasm)
   Phenylpropanoate [periplasm] + H+ [periplasm] ⇌ H+ [cytoplasm] + Phenylpropanoate [cytoplasm]
   Genes: G_MCM2574188__46__1
   MetaNetX MNXR103135

209. Shikimate transport in via proton symport (periplasm)
   H+ [periplasm] + Shikimate [periplasm] → H+ [cytoplasm] + Shikimate [cytoplasm]
   Genes: G_MCM2570703__46__1
   Rhea 28973, 28972; MetaNetX MNXR104393

210. Methanesulfonate transport via ABC system (periplasm)
   ATP [cytoplasm] + H2O [cytoplasm] + Methanesulfonate [periplasm] → H+ [cytoplasm] + ADP [cytoplasm] + Phosphate [cytoplasm] + Methanesulfonate [cytoplasm]
   Genes: (G_MCM2575612__46__1 and G_MCM2575607__46__1 and G_MCM2575605__46__1) or G_MCM2572346__46__1 or G_MCM2572345__46__1
   MetaNetX MNXR101741

211. Sulfoacetate transport via ABC system (periplasm)
   ATP [cytoplasm] + Sulfoacetate [periplasm] + H2O [cytoplasm] → H+ [cytoplasm] + Sulfoacetate [cytoplasm] + ADP [cytoplasm] + Phosphate [cytoplasm]
   Genes: (G_MCM2575612__46__1 and G_MCM2575607__46__1 and G_MCM2575605__46__1) or G_MCM2572345__46__1 or G_MCM2572346__46__1
   MetaNetX MNXR104645

212. Manganese (Mn+2) transport in via proton symport (periplasm)
   H+ [periplasm] + Manganese [periplasm] → H+ [cytoplasm] + Manganese [cytoplasm]
   Genes: G_MCM2572524__46__1
   Rhea 29007, 29010; MetaNetX MNXR101681

213. 5-Dehydro-D-gluconate transport via proton symport, reversible (periplasm)
   H+ [periplasm] + 5-Dehydro-D-gluconate [periplasm] ⇌ H+ [cytoplasm] + 5-Dehydro-D-gluconate [cytoplasm]
   Genes: G_MCM2572721__46__1
   Rhea 28820, 28822; MetaNetX MNXR95066

214. D-gluconate transport via proton symport, reversible (periplasm)
   H+ [periplasm] + D-Gluconate [periplasm] ⇌ H+ [cytoplasm] + D-Gluconate [cytoplasm]
   Genes: G_MCM2572721__46__1
   Rhea 28834, 28831; MetaNetX MNXR100209

215. D-fructuronate transport via proton symport, reversible (periplasm)
   H+ [periplasm] + D-Fructuronate [periplasm] ⇌ H+ [cytoplasm] + D-Fructuronate [cytoplasm]
   Genes: G_MCM2572721__46__1
   Rhea 28871, 28873; MetaNetX MNXR99658

216. L-idonate transport via proton symport, reversible (periplasm), EC 3.6.3
   H+ [periplasm] + L-Idonate [periplasm] ⇌ H+ [cytoplasm] + L-Idonate [cytoplasm]
   Genes: G_MCM2572721__46__1
   Rhea 29572, 29573; MetaNetX MNXR100803

217. Enterochelin transport (secretion)
   H+ [periplasm] + Enterochelin [cytoplasm] → H+ [cytoplasm] + Enterochelin [periplasm]
   Genes: G_MCM2573102__46__1
   Rhea 29435, 29438; MetaNetX MNXR99550

218. Orotate transport via proton symport (2 H) (periplasm)
   2 H+ [periplasm] + Orotate [periplasm] → 2 H+ [cytoplasm] + Orotate [cytoplasm]
   Genes: G_MCM2570270__46__1
   Rhea 29349, 29348; MetaNetX MNXR102229

219. Protoheme transport via ABC system (periplasm), EC 3.6.3.41
   ATP [cytoplasm] + H2O [cytoplasm] + Protoheme [cytoplasm] → H+ [cytoplasm] + Protoheme [periplasm] + ADP [cytoplasm] + Phosphate [cytoplasm]
   Genes: (G_MCM2575719__46__1 or G_MCM2575576__46__1) and G_MCM2575574__46__1 and G_MCM2575575__46__1 and G_MCM2575576__46__1
   Rhea 19261, 19262; MetaNetX MNXR102624

220. D-alanyl-D-alanine (DalaDala) transport via ABC system (periplasm)
   D-Alanyl-D-alanine [periplasm] + ATP [cytoplasm] + H2O [cytoplasm] → H+ [cytoplasm] + ADP [cytoplasm] + Phosphate [cytoplasm] + D-Alanyl-D-alanine [cytoplasm]
   MetaNetX MNXR95677

221. D-alanine transport in via proton symport (periplasm)
   H+ [periplasm] + D-Alanine [periplasm] → H+ [cytoplasm] + D-Alanine [cytoplasm]
   Rhea 28903, 28904; MetaNetX MNXR97135

222. L-threonine transport via ABC system (periplasm)
   ATP [cytoplasm] + L-Threonine [periplasm] + H2O [cytoplasm] → L-Threonine [cytoplasm] + H+ [cytoplasm] + ADP [cytoplasm] + Phosphate [cytoplasm]
   Genes: (G_MCM2571433__46__1 or G_MCM2574235__46__1 or G_MCM2574235__46__1 or G_MCM2571767__46__1 or G_MCM2572515__46__1 or G_MCM2574750__46__1 or G_MCM2572102__46__1) and (G_MCM2574236__46__1 or G_MCM2571766__46__1 or G_MCM2572514__46__1 or G_MCM2573793__46__1 or G_MCM2574751__46__1 or G_MCM2572101__46__1) and (G_MCM2574237__46__1 or G_MCM2572513__46__1 or G_MCM2574752__46__1) and (G_MCM2574238__46__1 or G_MCM2572512__46__1 or G_MCM2574753__46__1) and (G_MCM2574239__46__1 or G_MCM2574250__46__1)
   MetaNetX MNXR104849

223. L-threonine efflux transport via proton antiport (periplasm)
   L-Threonine [cytoplasm] + H+ [periplasm] → H+ [cytoplasm] + L-Threonine [periplasm]
   Genes: G_MCM2572131__46__1
   Rhea 28997, 28998; MetaNetX MNXR104851

224. L-threonine reversible transport via proton symport (periplasm)
   H+ [periplasm] + L-Threonine [periplasm] → L-Threonine [cytoplasm] + H+ [cytoplasm]
   Genes: G_MCM2570742__46__1 or G_MCM2574059__46__1
   Rhea 28886, 28885; MetaNetX MNXR104850

225. L-threonine  via sodium symport (periplasm)
   Sodium [periplasm] + L-Threonine [periplasm] → L-Threonine [cytoplasm] + Sodium [cytoplasm]
   Genes: G_MCM2572280__46__1
   MetaNetX MNXR104842

226. Choline transport via ABC system (periplasm)
   ATP [cytoplasm] + Choline [periplasm] + H2O [cytoplasm] → H+ [cytoplasm] + Choline [cytoplasm] + ADP [cytoplasm] + Phosphate [cytoplasm]
   Genes: G_MCM2573786__46__1 and G_MCM2573785__46__1 and G_MCM2573784__46__1
   Rhea 38715, 38718; MetaNetX MNXR96691

227. Choline transport via proton antiport (periplasm)
   H+ [periplasm] + Choline [cytoplasm] → H+ [cytoplasm] + Choline [periplasm]
   Genes: G_MCM2570026__46__1

228. Choline transport via proton symport (periplasm)
   H+ [periplasm] + Choline [periplasm] → H+ [cytoplasm] + Choline [cytoplasm]
   Genes: G_MCM2569617__46__1
   Rhea 28843, 28845; MetaNetX MNXR96692

229. Formate transport via diffusion (cytoplasm to periplasm)
   Formate [cytoplasm] → Formate [periplasm]
   Rhea 29681, 29680; MetaNetX MNXR99620

230. Formate transport via proton symport (uptake only, periplasm)
   H+ [periplasm] + Formate [periplasm] → H+ [cytoplasm] + Formate [cytoplasm]
   Genes: G_MCM2570473__46__1
   MetaNetX MNXR99621

231. L-leucine transport via ABC system (periplasm)
   ATP [cytoplasm] + H2O [cytoplasm] + L-Leucine [periplasm] → H+ [cytoplasm] + ADP [cytoplasm] + Phosphate [cytoplasm] + L-Leucine [cytoplasm]
   Genes: (G_MCM2571433__46__1 or G_MCM2574235__46__1 or G_MCM2574235__46__1 or G_MCM2571767__46__1 or G_MCM2572515__46__1 or G_MCM2574750__46__1 or G_MCM2572102__46__1) and (G_MCM2574236__46__1 or G_MCM2571766__46__1 or G_MCM2572514__46__1 or G_MCM2573793__46__1 or G_MCM2574751__46__1 or G_MCM2572101__46__1) and (G_MCM2574237__46__1 or G_MCM2572513__46__1 or G_MCM2574752__46__1) and (G_MCM2574238__46__1 or G_MCM2572512__46__1 or G_MCM2574753__46__1) and (G_MCM2574239__46__1 or G_MCM2574250__46__1)
   Rhea 29810, 29808; MetaNetX MNXR101054

232. L-leucine transport out via proton antiport (periplasm)
   H+ [periplasm] + L-Leucine [cytoplasm] → H+ [cytoplasm] + L-Leucine [periplasm]
   Genes: G_MCM2572800__46__1

233. L-methionine transport via ABC system (periplasm)
   ATP [cytoplasm] + L-Methionine [periplasm] + H2O [cytoplasm] → H+ [cytoplasm] + ADP [cytoplasm] + L-Methionine [cytoplasm] + Phosphate [cytoplasm]
   Genes: ((G_MCM2575603__46__1 or G_MCM2575611__46__1 or G_MCM2571300__46__1 or G_MCM2574406__46__1 or G_MCM2573369__46__1 or G_MCM2572121__46__1 or G_MCM2572239__46__1) and (G_MCM2575609__46__1 or G_MCM2571302__46__1 or G_MCM2571302__46__1)) or G_MCM2575610__46__1 or G_MCM2571301__46__1 or G_MCM2573371__46__1
   Rhea 29780, 29779; MetaNetX MNXR101489

234. L-methionine tranport out via proton antiport (periplasm)
   H+ [periplasm] + L-Methionine [cytoplasm] → H+ [cytoplasm] + L-Methionine [periplasm]
   Genes: G_MCM2572800__46__1

235. L-serine via sodium symport (periplasm)
   Sodium [periplasm] + L-Serine [periplasm] → L-Serine [cytoplasm] + Sodium [cytoplasm]
   Rhea 29576, 29577; MetaNetX MNXR104346

236. L-serine export via facilitated transport
   L-Serine [cytoplasm] → L-Serine [periplasm]
   Genes: G_MCM2572914__46__1

237. L-serine reversible transport via proton symport (periplasm)
   H+ [periplasm] + L-Serine [periplasm] → H+ [cytoplasm] + L-Serine [cytoplasm]
   Rhea 28888, 28887; MetaNetX MNXR104352

238. Glycine betaine transport via ABC system (periplasm)
   ATP [cytoplasm] + H2O [cytoplasm] + Glycine betaine [periplasm] → H+ [cytoplasm] + Glycine betaine [cytoplasm] + ADP [cytoplasm] + Phosphate [cytoplasm]
   Genes: G_MCM2573785__46__1
   Rhea 32784, 32785; MetaNetX MNXR100314

239. Glycine betaine transport via proton antiport (periplasm)
   Glycine betaine [cytoplasm] + H+ [periplasm] → H+ [cytoplasm] + Glycine betaine [periplasm]
   Genes: G_MCM2573785__46__1

240. Glycine betaine transport via proton symport (periplasm)
   H+ [periplasm] + Glycine betaine [periplasm] → H+ [cytoplasm] + Glycine betaine [cytoplasm]
   Genes: G_MCM2569617__46__1
   MetaNetX MNXR100315

241. L-cysteine export via facilitated transport
   L-Cysteine [cytoplasm] → L-Cysteine [periplasm]
   Genes: G_MCM2572914__46__1 or G_MCM2575434__46__1 or G_MCM2573084__46__1 or G_MCM2573118__46__1 or G_MCM2573146__46__1 or G_MCM2570989__46__1 or G_MCM2574598__46__1 or G_MCM2573329__46__1 or G_MCM2572800__46__1 or G_MCM2572128__46__1 or G_MCM2572187__46__1 or G_MCM2572187__46__1
   Rhea 29655, 29656; MetaNetX MNXR97029

242. L-cysteine uptake via ABC system (periplasm), EC 3.6.3.21
   ATP [cytoplasm] + L-Cysteine [periplasm] + H2O [cytoplasm] → H+ [cytoplasm] + ADP [cytoplasm] + Phosphate [cytoplasm] + L-Cysteine [cytoplasm]
   Genes: G_MCM2573727__46__1 and G_MCM2570408__46__1 and G_MCM2570407__46__1
   Rhea 32798, 32796; MetaNetX MNXR97025

243. L-cysteine export via ABC system (cytoplasm to periplasm), EC 3.6.3.21
   L-Cysteine [cytoplasm] + ATP [cytoplasm] + H2O [cytoplasm] → H+ [cytoplasm] + ADP [cytoplasm] + Phosphate [cytoplasm] + L-Cysteine [periplasm]
   Genes: G_MCM2570728__46__1 and G_MCM2572214__46__1
   Rhea 32796, 32797; MetaNetX MNXR97026

244. Uracil transport in via proton symport (periplasm)
   H+ [periplasm] + Uracil [periplasm] → H+ [cytoplasm] + Uracil [cytoplasm]
   Genes: G_MCM2573974__46__1 or G_MCM2573974__46__1
   Rhea 29242, 29239; MetaNetX MNXR105148

245. Uracil export via facillitated diffusion (periplasm)
   Uracil [cytoplasm] → Uracil [periplasm]

246. Glutathione export via ABC system (cytoplasm to periplasm)
   Reduced glutathione [cytoplasm] + ATP [cytoplasm] + H2O [cytoplasm] → H+ [cytoplasm] + ADP [cytoplasm] + Phosphate [cytoplasm] + Reduced glutathione [periplasm]
   Genes: G_MCM2572213__46__1 and (G_MCM2572214__46__1 or G_MCM2572214__46__1)
   Rhea 29788, 29791; MetaNetX MNXR100447

247. Reduced glutathione via ABC system (periplasm)
   ATP [cytoplasm] + H2O [cytoplasm] + Reduced glutathione [periplasm] → H+ [cytoplasm] + Reduced glutathione [cytoplasm] + ADP [cytoplasm] + Phosphate [cytoplasm]
   Genes: G_MCM2569469__46__1 and G_MCM2569470__46__1 and (G_MCM2569472__46__1 or G_MCM2569472__46__1 or G_MCM2569472__46__1 or G_MCM2570804__46__1) and G_MCM2569471__46__1
   Rhea 29788, 29787; MetaNetX MNXR100448

248. L-lysine transport out via proton antiport (cytoplasm to periplasm)
   H+ [periplasm] + L-Lysine [cytoplasm] → H+ [cytoplasm] + L-Lysine [periplasm]
   Genes: G_MCM2575236__46__1 or G_MCM2575434__46__1 or G_MCM2573084__46__1 or G_MCM2573118__46__1 or G_MCM2573146__46__1 or G_MCM2570989__46__1 or G_MCM2574598__46__1 or G_MCM2573329__46__1 or G_MCM2572800__46__1 or G_MCM2572128__46__1 or G_MCM2572187__46__1 or G_MCM2572187__46__1
   MetaNetX MNXR101267

249. L-lysine transport in via proton symport (periplasm)
   H+ [periplasm] + L-Lysine [periplasm] → H+ [cytoplasm] + L-Lysine [cytoplasm]
   Genes: G_MCM2571793__46__1 or G_MCM2575695__46__1
   Rhea 28913, 28914; MetaNetX MNXR101266

250. L-lysine transport via ABC system (periplasm), EC 3.6.3.21
   ATP [cytoplasm] + H2O [cytoplasm] + L-Lysine [periplasm] → H+ [cytoplasm] + ADP [cytoplasm] + Phosphate [cytoplasm] + L-Lysine [cytoplasm]
   Genes: G_MCM2572531__46__1 and G_MCM2570407__46__1 and G_MCM2570408__46__1
   Rhea 29887, 29888; MetaNetX MNXR101265

251. L-arginine transport out via proton antiport (cytoplasm to periplasm)
   L-Arginine [cytoplasm] + H+ [periplasm] → H+ [cytoplasm] + L-Arginine [periplasm]
   Genes: G_MCM2575236__46__1 or G_MCM2575434__46__1
   MetaNetX MNXR95954

252. Arginine/agmatine antiport (periplasm)
   Agmatine [cytoplasm] + L-Arginine [periplasm] ⇌ L-Arginine [cytoplasm] + Agmatine [periplasm]
   Genes: G_MCM2571209__46__1
   Rhea 29654, 29653; MetaNetX MNXR95938

253. L-arginine transport via ABC system (periplasm), EC 3.6.3.21
   ATP [cytoplasm] + H2O [cytoplasm] + L-Arginine [periplasm] → H+ [cytoplasm] + L-Arginine [cytoplasm] + ADP [cytoplasm] + Phosphate [cytoplasm]
   Genes: (G_MCM2574017__46__1 and G_MCM2570407__46__1 and G_MCM2570408__46__1) or (G_MCM2572531__46__1 and G_MCM2570407__46__1 and G_MCM2572483__46__1 and G_MCM2574017__46__1 and G_MCM2572484__46__1)
   Rhea 29880, 29882; MetaNetX MNXR95952

254. Glycine transport in via proton symport (periplasm)
   H+ [periplasm] + Glycine [periplasm] → H+ [cytoplasm] + Glycine [cytoplasm]
   Genes: G_MCM2569617__46__1
   Rhea 28901, 28902; MetaNetX MNXR100368

255. Glycine transport via facillitated diffusion
   Glycine [cytoplasm] ⇌ Glycine [periplasm]
   Genes: G_MCM2573237__46__1

256. Spermidine transport out via proton antiport (periplasm)
   H+ [periplasm] + Spermidine [cytoplasm] → H+ [cytoplasm] + Spermidine [periplasm]
   Genes: G_MCM2570026__46__1
   Rhea 28737, 28738; MetaNetX MNXR104497

257. Spermidine transport via ABC system (periplasm), EC 3.6.3.31
   ATP [cytoplasm] + Spermidine [periplasm] + H2O [cytoplasm] → H+ [cytoplasm] + ADP [cytoplasm] + Phosphate [cytoplasm] + Spermidine [cytoplasm]
   Genes: (G_MCM2573921__46__1 and G_MCM2573918__46__1 and G_MCM2575547__46__1 and G_MCM2573919__46__1) or G_MCM2575215__46__1
   Rhea 30000, 29999; MetaNetX MNXR104494

258. Inosine transport in via proton symport (periplasm)
   H+ [periplasm] + Inosine [periplasm] → H+ [cytoplasm] + Inosine [cytoplasm]
   Genes: G_MCM2572885__46__1 and G_MCM2572882__46__1
   Rhea 29965, 29964; MetaNetX MNXR100850

259. Inosine transport out via proton antiport (perisplasm)
   H+ [periplasm] + Inosine [cytoplasm] → H+ [cytoplasm] + Inosine [periplasm]
   Genes: G_MCM2570734__46__1